One subsystem of AGORA2 Escherichia coli 2747800, a genome-scale metabolic model of Escherichia coli 2747800, version 2.01: 49 reactions and 40 genes.

1. R07384
   CMP + 2 H+ + Plasmenylethanolamine <-> 1-Alkenyl-2-acylglycerol + CDP-ethanolamine(1-)  (cytosol)
   Genes: WP_001732519.1 or EC2747800_RS00415

2. Ethanolamine ammonia-lyase, EC 4.3.1.7
   Ethanolamine -> Acetaldehyde + Ammonium  (cytosol)
   Genes: (EC2747800_RS13580 or WP_000769961.1) or (WP_000372364.1 or EC2747800_RS13575) or (EC2747800_RS06875 or WP_000423729.1)

3. Ethanolamine phosphorylase, EC 4.99.1.-
   Ethanolamine + phosphate -> (2-Aminoethyl)phosphonate + Hydrogen peroxide  (cytosol)
   Genes: EC2747800_RS19130

4. glucosamine-1-phosphate N-acetyltransferase, EC 2.3.1.157
   Acetyl-CoA + D-Glucosamine 1-phosphate -> N-Acetyl-D-glucosamine 1-phosphate + CoA + H+  (cytosol)
   Genes: 1116010.3.4063_5_4.peg

5. glutamine synthetase (uaaAgld), EC 6.3.1.2
   ATP + Ammonium + Undecaprenyl-diphospho-N-acetylmuramoyl-(N-acetylglucosamine)-L-alanyl-D-glutamyl-L-lysyl-D-alanyl-D-alanine -> ADP + H+ + phosphate + Undecaprenyl-diphospho-N-acetylmuramoyl-(N-acetylglucosamine)-L-alanyl-D-glutaminyl-L-lysyl-D-alanyl-D-alanine  (cytosol)
   Genes: EC2747800_RS21315

6. 3-hydroxybutyryl-CoA dehydrogenase, EC 1.1.1.157
   3-hydroxyadipyl-CoA + NAD+ -> 2 H+ + NADH + 3-Oxoadipyl-CoA  (cytosol)

7. Hexadecanoyl(palmitoyl)-glycerol-3-phosphate O-acyltransferase
   Glycerol 3-phosphate + fa6coa,Iso-C16:0 CoA Isohexadecanoyl-CoA <-> 1-hexadecanoyl-sn-glycerol 3-phosphate + CoA  (cytosol)
   Genes: (EC2747800_RS22245 or WP_001272796.1) or (EC2747800_RS17635 and EC2747800_RS06440)

8. phosphoglucosamine mutase, EC 5.4.2.10
   D-Glucosamine 1-phosphate <-> D-Glucosamine 6-phosphate  (cytosol)
   Genes: 1116010.3.3592_3.peg

9. Polyglycerol-phosphate alpha-glucosyltransferase
   Prenol-45n teichoic acid + 45 UDPglucose <-> 45 H+ + Prenol-45n teichoic acid-glucose substituted + 45 UDP  (cytosol)
   Genes: EC2747800_RS11545

10. Stearoyl-glycerol-3-phosphate O-acyltransferase
   Glycerol 3-phosphate + Stearoyl-CoA (n-C18:0CoA) -> 1-octadecanoyl-sn-glycerol 3-phosphate + CoA  (cytosol)
   Genes: (WP_001272796.1 or EC2747800_RS22245) or (EC2747800_RS17635 and EC2747800_RS06440)

11. Tetradecanoyl-CoA(myristoyl)-glycerol-3-phosphate O-acyltransferase
   Glycerol 3-phosphate + Tetradecanoyl-CoA (n-C14:0CoA) <-> 1-tetradecanoyl-sn-glycerol 3-phosphate + CoA  (cytosol)
   Genes: (WP_001272796.1 or EC2747800_RS22245) or (EC2747800_RS17635 and EC2747800_RS06440)

12. dTDP-4-amino-4,6-dideoxy-D-glucose transaminase, EC 2.6.1.59
   dTDP-4-dehydro-6-deoxy-alpha-D-glucose(2-) + L-glutamate -> 2-Oxoglutarate + dTDP-4-amino-4,6-dideoxy-D-galactose  (cytosol)
   Genes: EC2747800_RS20920

13. dTDP-4-amino-4,6-dideoxy-D-glucose acetyltransferase, EC 2.3.1.210
   Acetyl-CoA + dTDP-4-amino-4,6-dideoxy-D-galactose -> CoA + dTDP-4-acetamido-4,6-dideoxy-D-galactose + H+  (cytosol)
   Genes: EC2747800_RS20915

14. DTDP-4-Dehydrorhamnose 3, 5-Epimerase, EC 5.1.3.13
   dTDP-4-dehydro-6-deoxy-alpha-D-glucose(2-) -> dTDP-4-dehydro-6-deoxy-L-mannose(2-)  (cytosol)
   Genes: WP_001100786.1 or EC2747800_RS11590

15. Myristoyl-lipoteichoic acid synthesis n=24 linked glucose substituted
   Myristoyllipoteichoic acid (n=24), linked, unsubstituted + 24 UDPglucose <-> 24 H+ + Myristoyllipoteichoic acid (n=24), linked, glucose substituted + 24 UDP  (cytosol)
   Genes: EC2747800_RS11545

16. Palmitoyl-lipoteichoic acid synthesis n=24 linked glucose substituted
   Palmitoyllipoteichoic acid (n=24), linked, unsubstituted + 24 UDPglucose <-> 24 H+ + Palmitoyllipoteichoic acid (n=24), linked, glucose substituted + 24 UDP  (cytosol)
   Genes: EC2747800_RS11545

17. Stearoyl-lipoteichoic acsd synthesis n=24 linked glucose substituted
   Stearoyllipoteichoic acid (n=24), linked, unsubstituted + 24 UDPglucose <-> 24 H+ + Stearoyllipoteichoic acid (n=24), linked, glucose substituted + 24 UDP  (cytosol)
   Genes: EC2747800_RS11545

18. Anteisopentadecanoyl-lipoteichoic acid synthesis n=24 linked glucose substituted
   Anteisopentadecanoyllipoteichoic acid (n=24), linked, unsubstituted + 24 UDPglucose <-> Anteisopentadecanoyllipoteichoic acid (n=24), linked, glucose substituted + 24 H+ + 24 UDP  (cytosol)
   Genes: EC2747800_RS11545

19. Anteisoheptadecanoyl-lipoteichoic acid synthesis n=24 linked glucose substituted
   Anteisoheptadecanoyllipoteichoic acid (n=24), linked, unsubstituted + 24 UDPglucose <-> Anteisoheptadecanoyllipoteichoic acid (n=24), linked, glucose substituted + 24 H+ + 24 UDP  (cytosol)
   Genes: EC2747800_RS11545

20. Isotetradecanoyl-lipoteichoic acid synthesis n=24 linked glucose substituted
   Isotetradecanoyllipoteichoic acid (n=24), linked, unsubstituted + 24 UDPglucose <-> 24 H+ + Isotetradecanoyllipoteichoic acid (n=24), linked, glucose substituted + 24 UDP  (cytosol)
   Genes: EC2747800_RS11545

21. Isopentadecanoyl-lipoteichoic acid synthesis n=24 linked glucose substituted
   Isopentadecanoyllipoteichoic acid (n=24), linked, unsubstituted + 24 UDPglucose <-> 24 H+ + Isopentadecanoyllipoteichoic acid (n=24), linked, glucose substituted + 24 UDP  (cytosol)
   Genes: EC2747800_RS11545

22. Isohexadecanoyl-lipoteichoic acid synthesis n=24 linked glucose substituted
   Isohexadecanoyllipoteichoic acid (n=24), linked, unsubstituted + 24 UDPglucose <-> 24 H+ + Isohexadecanoyllipoteichoic acid (n=24), linked, glucose substituted + 24 UDP  (cytosol)
   Genes: EC2747800_RS11545

23. Isoheptadecanoyl-lipoteichoic acid synthesis n=24 linked glucose substituted
   Isoheptadecanoyllipoteichoic acid (n=24), linked, unsubstituted + 24 UDPglucose <-> 24 H+ + Isoheptadecanoyllipoteichoic acid (n=24), linked, glucose substituted + 24 UDP  (cytosol)
   Genes: EC2747800_RS11545

24. myristoyl-lipoteichoic acid synthesis (n=24), linked, N-acetylglucosamine substituted, EC 2.7.8.-
   Myristoyllipoteichoic acid (n=24), linked, unsubstituted + 24 UDP-N-acetyl-alpha-D-glucosamine(2-) <-> 24 H+ + Myristoyllipoteichoic acid (n=24), linked, N-acetyl-D-glucosamine + 24 UDP  (cytosol)
   Genes: EC2747800_RS20885

25. palmitoyl-lipoteichoic acid synthesis (n=24), linked, N-acetylglucosamine substituted, EC 2.7.8.-
   Palmitoyllipoteichoic acid (n=24), linked, unsubstituted + 24 UDP-N-acetyl-alpha-D-glucosamine(2-) <-> 24 H+ + Palmitoyllipoteichoic acid (n=24), linked, N-acetyl-D-glucosamine + 24 UDP  (cytosol)
   Genes: EC2747800_RS20885

26. stearoyl-lipoteichoic acid synthesis (n=24), linked, N-acetylglucosamine substituted, EC 2.7.8.-
   Stearoyllipoteichoic acid (n=24), linked, unsubstituted + 24 UDP-N-acetyl-alpha-D-glucosamine(2-) <-> 24 H+ + Stearoyllipoteichoic acid (n=24), linked, N-acetyl-D-glucosamine + 24 UDP  (cytosol)
   Genes: EC2747800_RS20885

27. anteisopentadecanoyl-lipoteichoic acid synthesis (n=24), linked, N-acetylglucosamine substituted, EC 2.7.8.-
   Anteisopentadecanoyllipoteichoic acid (n=24), linked, unsubstituted + 24 UDP-N-acetyl-alpha-D-glucosamine(2-) <-> Anteisopentadecanoyllipoteichoic acid (n=24), linked, N-acetyl-D-glucosamine + 24 H+ + 24 UDP  (cytosol)
   Genes: EC2747800_RS20885

28. anteisoheptadecanoyl-lipoteichoic acid synthesis (n=24), linked, N-acetylglucosamine substituted, EC 2.7.8.-
   Anteisoheptadecanoyllipoteichoic acid (n=24), linked, unsubstituted + 24 UDP-N-acetyl-alpha-D-glucosamine(2-) <-> Anteisoheptadecanoyllipoteichoic acid (n=24), linked, N-acetyl-D-glucosamine + 24 H+ + 24 UDP  (cytosol)
   Genes: EC2747800_RS20885

29. isotetradecanoyl-lipoteichoic acid synthesis (n=24), linked, N-acetylglucosamine substituted, EC 2.7.8.-
   Isotetradecanoyllipoteichoic acid (n=24), linked, unsubstituted + 24 UDP-N-acetyl-alpha-D-glucosamine(2-) <-> 24 H+ + Isotetradecanoyllipoteichoic acid (n=24), linked, N-acetyl-D-glucosamine + 24 UDP  (cytosol)
   Genes: EC2747800_RS20885

30. isopentadecanoyl-lipoteichoic acid synthesis (n=24), linked, N-acetylglucosamine substituted, EC 2.7.8.-
   Isopentadecanoyllipoteichoic acid (n=24), linked, unsubstituted + 24 UDP-N-acetyl-alpha-D-glucosamine(2-) <-> 24 H+ + Isopentadecanoyllipoteichoic acid (n=24), linked, N-acetyl-D-glucosamine + 24 UDP  (cytosol)
   Genes: EC2747800_RS20885

31. isohexadecanoyl-lipoteichoic acid synthesis (n=24), linked, N-acetylglucosamine substituted, EC 2.7.8.-
   Isohexadecanoyllipoteichoic acid (n=24), linked, unsubstituted + 24 UDP-N-acetyl-alpha-D-glucosamine(2-) <-> 24 H+ + Isohexadecanoyllipoteichoic acid (n=24), linked, N-acetyl-D-glucosamine + 24 UDP  (cytosol)
   Genes: EC2747800_RS20885

32. isoheptadecanoyl-lipoteichoic acid synthesis (n=24), linked, N-acetylglucosamine substituted, EC 2.7.8.-
   Isoheptadecanoyllipoteichoic acid (n=24), linked, unsubstituted + 24 UDP-N-acetyl-alpha-D-glucosamine(2-) <-> 24 H+ + Isoheptadecanoyllipoteichoic acid (n=24), linked, N-acetyl-D-glucosamine + 24 UDP  (cytosol)
   Genes: EC2747800_RS20885

33. UDP-N-acetylenolpyruvoylglucosamine reductase, EC 1.1.1.158
   H+ + NADPH + UDP-N-acetyl-3-O-(1-carboxyvinyl)-D-glucosamine -> NADP+ + UDP-N-acetylmuramate  (cytosol)
   Genes: EC2747800_RS01000 or WP_001500587.1

34. UDP-N-acetylmuramoyl-L-alanine synthetase, EC 6.3.2.8
   L-alanine + ATP + UDP-N-acetylmuramate -> ADP + H+ + phosphate + UDP-N-acetylmuramoyl-L-alanine  (cytosol)
   Genes: EC2747800_RS00435 or (WP_000044868.1 or WP_000919231.1)

35. UDP-N-acetylmuramoyl-L-alanyl-D-glutamate synthetase, EC 6.3.2.9
   ATP + D-Glutamate + UDP-N-acetylmuramoyl-L-alanine -> ADP + H+ + phosphate + UDP-N-acetylmuramoyl-L-alanyl-D-glutamate  (cytosol)
   Genes: EC2747800_RS00420

36. UDP-N-acetylmuramoyl-L-alanyl-D-glutamate:L-lysine ligase
   ATP + L-lysine + UDP-N-acetylmuramoyl-L-alanyl-D-glutamate <-> ADP + H+ + phosphate + UDP-N-acetylmuramoyl-L-alanyl-alpha-D-glutamyl-L-lysine  (cytosol)
   Genes: WP_000192748.1 or EC2747800_RS16265

37. UDP-N-acetylmuramoyl-L-alanyl-D-glutamyl-meso-2,6-diaminopimelate synthetase, EC 6.3.2.13
   meso-2,6-Diaminoheptanedioate + ATP + UDP-N-acetylmuramoyl-L-alanyl-D-glutamate -> ADP + H+ + phosphate + UDP-N-acetylmuramoyl-L-alanyl-D-gamma-glutamyl-meso-2,6-diaminopimelate  (cytosol)
   Genes: EC2747800_RS00405

38. UDP-N-acetylmuramoyl-L-alanyl-D-glutamyl-meso-2,6-diaminopimeloyl-D-alanyl-D-alanine synthetase, EC 6.3.2.15
   D-Alanyl-D-alanine + ATP + UDP-N-acetylmuramoyl-L-alanyl-D-gamma-glutamyl-meso-2,6-diaminopimelate -> ADP + H+ + phosphate + UDP-N-acetylmuramoyl-L-alanyl-D-glutamyl-meso-2,6-diaminopimeloyl-D-alanyl-D-alanine  (cytosol)

39. phospho-N-acetylmuramoyl-pentapeptide-transferase (meso-2,6-diaminopimelate), EC 2.7.8.13
   Undecaprenyl phosphate + UDP-N-acetylmuramoyl-L-alanyl-D-glutamyl-meso-2,6-diaminopimeloyl-D-alanyl-D-alanine -> Undecaprenyl-diphospho-N-acetylmuramoyl-L-alanyl-D-glutamyl-meso-2,6-diaminopimeloyl-D-alanyl-D-alanine + UMP  (cytosol)
   Genes: EC2747800_RS00415 or WP_001732519.1

40. UDP-N-acetylglucosamine-N-acetylmuramyl-(pentapeptide)pyrophosphoryl-undecaprenol N-acetylglucosamine transferase, EC 2.4.1.227
   UDP-N-acetyl-alpha-D-glucosamine(2-) + Undecaprenyl-diphospho-N-acetylmuramoyl-L-alanyl-D-glutamyl-meso-2,6-diaminopimeloyl-D-alanyl-D-alanine -> H+ + Undecaprenyl-diphospho-N-acetylmuramoyl-(N-acetylglucosamine)-L-ala-D-glu-meso-2,6-diaminopimeloyl-D-ala-D-ala + UDP  (cytosol)
   Genes: WP_000016559.1 or EC2747800_RS00430

41. glutamine synthetase (uaagmda), EC 6.3.1.2
   ATP + Ammonium + Undecaprenyl-diphospho-N-acetylmuramoyl-(N-acetylglucosamine)-L-ala-D-glu-meso-2,6-diaminopimeloyl-D-ala-D-ala -> ADP + H+ + phosphate + Undecaprenyl-diphospho-N-acetylmuramoyl-(N-acetylglucosamine)-L-alanyl-D-glutaminyl-meso-2,6-diaminopimeloyl-D-alanyl-D-alanine  (cytosol)
   Genes: EC2747800_RS21315

42. Peptidoglycan subunit synthesis
   Peptidoglycan polymer (n-1 subunits) + H+ + Undecaprenyl-diphospho-N-acetylmuramoyl-(N-acetylglucosamine)-L-ala-D-glu-meso-2,6-diaminopimeloyl-D-ala-D-ala -> Peptidoglycan polymer (n subunits) + CO2 + Undecaprenyl diphosphate  (cytosol)
   Genes: EC2747800_RS00730 or EC2747800_RS19265

43. undecaprenyl-diphosphatase, EC 3.6.1.27
   H2O + Undecaprenyl diphosphate -> H+ + phosphate + Undecaprenyl phosphate  (cytosol)
   Genes: WP_001513260.1 or WP_001307079.1 or EC2747800_RS17625

44. UDP-N-acetylglucosamine:undecaprenylphosphate N-acetylglucosamine -1-phosphate transferase, EC 2.7.8.33
   UDP-N-acetyl-alpha-D-glucosamine(2-) + Undecaprenyl phosphate -> UMP + Undecaprenyl diphospho N-acetyl-glucosamine  (cytosol)
   Genes: EC2747800_RS20885

45. phospho-N-acetylmuramoyl-pentapeptide-transferase (gamma-glutamate), EC 2.7.8.13
   UDP-N-acetylmuramoyl-L-alanyl-gamma-D-glutamyl-L-lysyl-D-alanyl-D-alanine + Undecaprenyl phosphate -> Undecaprenyl-diphospho-N-acetylmuramoyl-L-alanyl-gamma-D-glutamyl-L-lysyl-D-alanyl-D-alanine + UMP  (cytosol)
   Genes: WP_001732519.1 or EC2747800_RS00415

46. UDP-N-acetylglucosamine-N-acetylmuramyl-(pentapeptide)pyrophosphoryl-undecaprenol N-acetylglucosamine transferase, EC 2.4.1.227
   Undecaprenyl-diphospho-N-acetylmuramoyl-L-alanyl-gamma-D-glutamyl-L-lysyl-D-alanyl-D-alanine + UDP-N-acetyl-alpha-D-glucosamine(2-) -> H+ + Undecaprenyl-diphospho-N-acetylmuramoyl-(N-acetylglucosamine)-L-alanyl-gamma-D-glutamyl-L-lysyl-D-alanyl-D-alanine + UDP  (cytosol)
   Genes: WP_000016559.1 or EC2747800_RS00430

47. glutamine synthetase (uaaGgla), EC 6.3.1.2
   ATP + Ammonium + Undecaprenyl-diphospho-N-acetylmuramoyl-(N-acetylglucosamine)-L-alanyl-gamma-D-glutamyl-L-lysyl-D-alanyl-D-alanine -> ADP + H+ + phosphate + Undecaprenyl-diphospho-N-acetylmuramoyl-(N-acetylglucosamine)-L-alanyl-D-isoglutaminyl-L-lysyl-D-alanyl-D-alanine  (cytosol)
   Genes: EC2747800_RS21315

48. Undecaprenyl diphosphate synthase, EC 2.5.1.31
   Farnesyl diphosphate + 8 Isopentenyl diphosphate -> 8 Diphosphate + Undecaprenyl diphosphate  (cytosol)
   Genes: EC2747800_RS00845

49. URFGTT, EC 2.1.1.-
   2-Octaprenyl-6-methoxy-1,4-benzoquinone + S-Adenosyl-L-methionine -> 2-Octaprenyl-3-methyl-6-methoxy-1,4-benzoquinone + S-Adenosyl-L-homocysteine + H+  (cytosol)
   Genes: 1116010.3.4156_13.peg

Genes: EC2747800_RS20885, WP_000192748.1, EC2747800_RS16265, WP_001732519.1, EC2747800_RS00415, EC2747800_RS13580, WP_000769961.1, WP_000372364.1, EC2747800_RS13575, EC2747800_RS06875, WP_000423729.1, EC2747800_RS19130, 1116010.3.4063_5_4.peg, EC2747800_RS21315, EC2747800_RS22245, WP_001272796.1, EC2747800_RS17635, EC2747800_RS06440, EC2747800_RS00730, EC2747800_RS19265, 1116010.3.3592_3.peg, EC2747800_RS11545, EC2747800_RS20915, EC2747800_RS20920, WP_001100786.1, EC2747800_RS11590, EC2747800_RS00405, WP_000016559.1, EC2747800_RS00430, EC2747800_RS00420, EC2747800_RS00435, WP_000044868.1, WP_000919231.1, EC2747800_RS01000, WP_001500587.1, WP_001513260.1, WP_001307079.1, EC2747800_RS17625, EC2747800_RS00845, 1116010.3.4156_13.peg

Subsystem: Cell wall biosynthesis